Glutamate metabolism in Enterobacter lignolyticus G5
Subsystem of AGORA2 Enterobacter lignolyticus G5, a genome-scale metabolic model of Enterobacter lignolyticus G5, version 2.01. It holds 9 reactions and 10 genes.

- D-Glutamate <=> L-glutamate in the cytosol. glutamate racemase (EC 5.1.1.3), encoded by AO703_RS00470.
- 4-Aminobutanoate + 2-Oxoglutarate <=> L-glutamate + Succinic semialdehyde in the cytosol. 4-aminobutyrate transaminase (EC 2.6.1.19), encoded by AO703_RS20045.
- ATP + L-glutamate + Ammonium => ADP + L-glutamine + H+ + phosphate in the cytosol. Glutamine Synthetase (EC 6.3.1.2), encoded by AO703_RS21820.
- L-glutamine + H2O => L-glutamate + Ammonium in the cytosol. glutaminase (EC 1.4.1.13, 1.4.7.1, 3.5.1.2, 3.5.1.38, 4.3.3.6, 6.3.4.2, 6.3.5.2, 6.3.5.4, 6.3.5.5), encoded by AO703_RS13345 or AO703_RS10795.
- L-glutamate + H2O + NAD+ => 2-Oxoglutarate + H+ + NADH + Ammonium in the cytosol. glutamate dehydrogenase (NAD) (EC 1.4.1.4), encoded by AO703_RS10840.
- L-glutamate + H2O + NADP+ <=> 2-Oxoglutarate + H+ + NADPH + Ammonium in the cytosol. glutamate dehydrogenase (NADP) (EC 1.4.1.4), encoded by AO703_RS09245 or AO703_RS10840.
- 2 L-glutamate + NADP+ <=> 2-Oxoglutarate + L-glutamine + H+ + NADPH in the cytosol. L-Glutamate:NADP+ oxidoreductase (transaminating) (EC 1.4.1.13), encoded by unknown gene and (AO703_RS08220 or AO703_RS19045).
- 1-Pyrroline-5-carboxylate + 2 H2O + NAD+ => L-glutamate + H+ + NADH in the cytosol. 1-pyrroline-5-carboxylate dehydrogenase (EC 1.5.1.12), encoded by AO703_RS08395.
- L-Glutamate 5-semialdehyde + H2O + NAD+ => L-glutamate + 2 H+ + NADH in the cytosol. 1-pyrroline-5-carboxylate dehydrogenase (EC 1.5.1.12), encoded by AO703_RS08395.

Genes: AO703_RS20045, AO703_RS21820, AO703_RS10840, AO703_RS09245, AO703_RS13345, AO703_RS10795, AO703_RS08220, AO703_RS19045, AO703_RS00470, AO703_RS08395